MEint11576_SEED_model (celawson87/reverseEcology): Porphyrin and chlorophyll metabolism
Organism: an organism or community that the file does not name
3 reactions and 3 genes.
The model file names no subsystems; reactions are grouped by the subsystem or pathway that their identifiers have in BiGG, VMH, KEGG or MetaCyc, so a group may be only a fragment of its pathway.

reaction | equation | compartment | EC | gene rule | PMID
rxn00056_c0: Fe(II):oxygen oxidoreductase | 4 H+ + 4 Fe2+ + O2 ⇌ 4 fe3 + 2 H2O | cytosol_0 | 1.16.3.1 | kb|g.261658.CDS.106 | -
rxn06937_c0: L-Glutamate:tRNA(Glu) ligase (AMP-forming) | H+ + ATP + tRNA-Glu + L-Glutamate → AMP + L-Glutamyl-tRNA-Glu + PPi | cytosol_0 | 6.1.1.24 | kb|g.261658.CDS.444 | -
rxn02303_c0: Coproporphyrinogen:oxygen oxidoreductase(decarboxylating) | 2 H+ + CoproporphyrinogenIII + O2 ⇌ 2 H2O + 2 CO2 + ProtoporphyrinogenIX | cytosol_0 | 1.3.3.3 | kb|g.261658.CDS.1085 | -

Genes: kb|g.261658.CDS.106, kb|g.261658.CDS.444, kb|g.261658.CDS.1085